One subsystem of Gut microbiome atlas model msp_0419, a genome-scale metabolic model of Bifidobacterium bifidum (metagenomic species pangenome msp_0419): 40 reactions.
The model file names no subsystems; reactions are grouped by the subsystem or pathway that their identifiers have in BiGG, VMH, KEGG or MetaCyc, so a group may be only a fragment of its pathway.

1. Acetyl-CoA:carbon-dioxide ligase (ADP-forming), EC 6.4.1.2
   ATP + Acetyl-CoA + H2CO3 <=> ADP + Phosphate + H+ + Malonyl-CoA  (cytosol)

2. malonyl-ACP:[acyl-carrier-protein] transferase, EC 2.3.1.0, 2.3.1.39, 2.3.1.85, 2.3.1.86
   Malonyl-CoA + ACP <=> CoA + Malonyl-acyl-carrierprotein-  (cytosol)

3. Octanoyl-[acyl-carrier protein]:malonyl-[acyl-carrier-protein], EC 2.3.1.41, 2.3.1.85, 2.3.1.86, 2.3.1.179, 2.3.1.180
   H+ + Octanoyl-ACP + Malonyl-acyl-carrierprotein- => CO2 + 3-oxodecanoyl-acp + ACP  (cytosol)

4. (3R)-3-Hydroxydecanoyl-[acyl-carrier-protein]:NADP+ oxidoreductase, EC 1.1.1.100, 2.3.1.85, 2.3.1.86
   NADPH + H+ + 3-oxodecanoyl-acp => NADP + (R)-3-Hydroxydecanoyl-[acyl-carrier protein]  (cytosol)

5. (3R)-3-Hydroxybutanoyl-[acyl-carrier-protein] hydro-lyase, EC 2.3.1.85, 2.3.1.86, 4.2.1.58, 4.2.1.60, 4.2.1.61
   (R)-3-Hydroxydecanoyl-[acyl-carrier protein] <=> H2O + (2E)-Decenoyl-[acp]  (cytosol)

6. Decanoyl-[acyl-carrier protein]:malonyl-CoA, EC 1.3.1.9, 2.3.1.86
   NADH + H+ + (2E)-Decenoyl-[acp] => NAD + Decanoyl-ACP  (cytosol)

7. Decanoyl-[acyl-carrier protein]:malonyl-[acyl-carrier-protein], EC 2.3.1.41, 2.3.1.85, 2.3.1.86, 2.3.1.179, 2.3.1.180
   H+ + Decanoyl-ACP + Malonyl-acyl-carrierprotein- => CO2 + 3-oxododecanoyl-acp + ACP  (cytosol)

8. (3R)-3-Hydroxydodecanoyl-[acyl-carrier-protein]:NADP+ oxidoreductase, EC 1.1.1.100, 2.3.1.85, 2.3.1.86
   NADPH + H+ + 3-oxododecanoyl-acp => NADP + D-3-Hydroxydodecanoyl-[acp]  (cytosol)

9. (3R)-3-Hydroxybutanoyl-[acyl-carrier-protein] hydro-lyase, EC 2.3.1.85, 2.3.1.86, 4.2.1.58, 4.2.1.60, 4.2.1.61
   D-3-Hydroxydodecanoyl-[acp] <=> H2O + (2E)-Dodecenoyl-[acp]  (cytosol)

10. Dodecanoyl-[acyl-carrier protein]:malonyl-CoA, EC 1.3.1.9, 2.3.1.86
   NADH + H+ + (2E)-Dodecenoyl-[acp] => NAD + Dodecanoyl-ACP  (cytosol)

11. dodecanoyl-[acyl-carrier-protein]:malonyl-[acyl-carrier-protein], EC 2.3.1.41, 2.3.1.85, 2.3.1.86, 2.3.1.179, 2.3.1.180
   H+ + Dodecanoyl-ACP + Malonyl-acyl-carrierprotein- => CO2 + 3-oxotetradecanoyl-acp + ACP  (cytosol)

12. (3R)-3-Hydroxytetradecanoyl-[acyl-carrier-protein]:NADP+, EC 1.1.1.100, 2.3.1.85, 2.3.1.86
   NADPH + H+ + 3-oxotetradecanoyl-acp => NADP + HMA  (cytosol)

13. (3R)-3-Hydroxypalmitoyl-[acyl-carrier-protein] hydro-lyase, EC 2.3.1.85, 2.3.1.86, 4.2.1.61
   HMA <=> H2O + (2E)-Tetradecenoyl-[acp]  (cytosol)

14. Tetradecanoyl-[acyl-carrier protein]:malonyl-CoA, EC 1.3.1.9, 2.3.1.86
   NADH + H+ + (2E)-Tetradecenoyl-[acp] => NAD + Myristoyl-ACP  (cytosol)

15. Tetradecanoyl-[acyl-carrier protein]:malonyl-[acyl-carrier-protein], EC 2.3.1.41, 2.3.1.85, 2.3.1.86, 2.3.1.179, 2.3.1.180
   H+ + Myristoyl-ACP + Malonyl-acyl-carrierprotein- => CO2 + 3-oxohexadecanoyl-acp + ACP  (cytosol)

16. (3R)-3-Hydroxypalmitoyl-[acyl-carrier-protein]:NADP+ oxidoreductase, EC 1.1.1.100, 2.3.1.85, 2.3.1.86
   NADPH + H+ + 3-oxohexadecanoyl-acp => NADP + R-3-hydroxypalmitoyl-acyl-carrierprotein-  (cytosol)

17. (3R)-3-Hydroxypalmitoyl-[acyl-carrier-protein] hydro-lyase, EC 2.3.1.85, 2.3.1.86, 4.2.1.61
   R-3-hydroxypalmitoyl-acyl-carrierprotein- <=> H2O + (2E)-Hexadecenoyl-[acp]  (cytosol)

18. Hexadecanoyl-[acyl-carrier protein]:malonyl-CoA, EC 1.3.1.9, 2.3.1.86
   NADH + H+ + (2E)-Hexadecenoyl-[acp] => NAD + hexadecanoyl-acp  (cytosol)

19. acetyl-CoA:[acyl-carrier-protein] S-acetyltransferase, EC 2.3.1.179, 2.3.1.180, 2.3.1.38, 2.3.1.41, 2.3.1.85, 2.3.1.86
   Acetyl-CoA + ACP <=> CoA + Acetyl-ACP  (cytosol)

20. Acyl-[acyl-carrier-protein]:malonyl-[acyl-carrier-protein], EC 2.3.1.41, 2.3.1.85, 2.3.1.86, 2.3.1.179, 2.3.1.180
   H+ + Malonyl-acyl-carrierprotein- + Acetyl-ACP => CO2 + Acetoacetyl-ACP + ACP  (cytosol)

21. (3R)-3-Hydroxybutanoyl-[acyl-carrier protein]:NADP+ oxidoreductase, EC 1.1.1.100, 2.3.1.85, 2.3.1.86
   NADP + (R)-3-Hydroxybutanoyl-[acyl-carrier protein] <=> NADPH + H+ + Acetoacetyl-ACP  (cytosol)

22. Dodecanoyl-[acyl-carrier-protein] hydrolase, EC 3.1.2.21, 3.1.2.14
   H2O + Dodecanoyl-ACP => H+ + ddca + ACP  (cytosol)

23. fatty-acyl-ACP hydrolase, EC 3.1.2.14, 3.1.2.-
   H2O + Decanoyl-ACP => H+ + Decanoate + ACP  (cytosol)

24. butyryl-[acyl-carrier protein]:malonyl-[acyl-carrier-protein], EC 2.3.1.41, 2.3.1.85, 2.3.1.86, 2.3.1.179, 2.3.1.180
   H+ + Butyryl-ACP + Malonyl-acyl-carrierprotein- => CO2 + 3-Oxohexanoyl-[acp] + ACP  (cytosol)

25. (3R)-3-Hydroxyhexanoyl-[acyl-carrier-protein]:NADP+ oxidoreductase, EC 1.1.1.100, 2.3.1.85, 2.3.1.86
   NADPH + H+ + 3-Oxohexanoyl-[acp] => NADP + D-3-Hydroxyhexanoyl-[acp]  (cytosol)

26. (3R)-3-Hydroxybutanoyl-[acyl-carrier-protein] hydro-lyase, EC 2.3.1.85, 2.3.1.86, 4.2.1.58
   D-3-Hydroxyhexanoyl-[acp] <=> H2O + (2E)-Hexenoyl-[acp]  (cytosol)

27. Hexanoyl-[acyl-carrier protein]:malonyl-CoA, EC 1.3.1.9, 2.3.1.86
   NADH + H+ + (2E)-Hexenoyl-[acp] => NAD + Hexanoyl-ACP  (cytosol)

28. hexanoyl-[acyl-carrier protein]:malonyl-[acyl-carrier-protein], EC 2.3.1.41, 2.3.1.85, 2.3.1.86, 2.3.1.179, 2.3.1.180
   H+ + Hexanoyl-ACP + Malonyl-acyl-carrierprotein- => CO2 + 3-oxooctanoyl-acp + ACP  (cytosol)

29. (3R)-3-Hydroxyoctanoyl-[acyl-carrier-protein]:NADP+ oxidoreductase, EC 1.1.1.100, 2.3.1.85, 2.3.1.86
   NADPH + H+ + 3-oxooctanoyl-acp => NADP + (R)-3-Hydroxyoctanoyl-[acyl-carrier protein]  (cytosol)

30. (3R)-3-Hydroxybutanoyl-[acyl-carrier-protein] hydro-lyase, EC 2.3.1.85, 2.3.1.86, 4.2.1.58, 4.2.1.59, 4.2.1.61
   (R)-3-Hydroxyoctanoyl-[acyl-carrier protein] <=> H2O + (2E)-Octenoyl-[acp]  (cytosol)

31. Octanoyl-[acyl-carrier protein]:malonyl-CoA, EC 1.3.1.9, 2.3.1.86
   NADH + H+ + (2E)-Octenoyl-[acp] => NAD + Octanoyl-ACP  (cytosol)

32. fatty-acyl-ACP hydrolase, EC 3.1.2.14, 3.1.2.-
   H2O + Octanoyl-ACP => H+ + octanoate + ACP  (cytosol)

33. Palmitate:CoA ligase (AMP-forming), EC 6.2.1.3
   ATP + CoA + H+ + Palmitate => PPi + AMP + Palmitoyl-CoA  (cytosol)

34. (3R)-3-Hydroxybutanoyl-[acyl-carrier-protein] hydro-lyase, EC 4.2.1.58
   (R)-3-Hydroxybutanoyl-[acyl-carrier protein] <=> H2O + But-2-enoyl-[acyl-carrier protein]  (cytosol)

35. Butyryl-[acyl-carrier protein]:malonyl-CoA, EC 1.3.1.9, 2.3.1.86
   NADH + H+ + But-2-enoyl-[acyl-carrier protein] => NAD + Butyryl-ACP  (cytosol)

36. Oleoyl-[acyl-carrier-protein] hydrolase, EC 3.1.2.14
   H2O + Octadecenoyl-ACP => H+ + Oleate + ACP  (cytosol)

37. 3oxoacyl-acp reductase (c18:0), EC 1.1.1.100
   NADPH + H+ + 3-Oxostearoyl-[acp] => NADP + 3-Hydroxystearoyl-[acp]  (cytosol)

38. 3hydroxyacyl-acp dehydratase (c18:0), EC 4.2.1.-
   H2O + (2E)-Octadecenoyl-[acp] => 3-Hydroxystearoyl-[acp]  (cytosol)

39. rxn07579, EC 1.3.1.-
   NADH + H+ + (2E)-Octadecenoyl-[acp] => NAD + Stearoyl-[acyl-carrier protein]  (cytosol)

40. fatty-acyl-ACP hydrolase, EC 3.1.2.14
   H2O + Octadecanoyl-ACP => H+ + ocdca + ACP  (cytosol)

Subsystem: Fatty acid biosynthesis